Pathway: Vancomycin resistance - Tolypothrix sp. PCC 7712
KEGG pathway toz01502
Organism: Tolypothrix sp. PCC 7712 (Prokaryotes > Bacteria > Cyanobacteriota > Tolypothrix)
Genes are placed on KEGG's reference pathway by orthology. The organism may not use every step.
Class: Human Diseases > Drug resistance: antimicrobial

## Genes
* HGR01_01980: D-alanyl-D-alanine dipeptidase [K08641; EC 3.4.13.22]
* HGR01_24725: M15 family metallopeptidase [K08641; EC 3.4.13.22]
* HGR01_35245: D-alanine--D-alanine ligase [K01921; EC 6.3.2.4]
* HGR01_27725: alanine racemase [K01775; EC 5.1.1.1]
* HGR01_17520: UDP-N-acetylmuramoyl-tripeptide--D-alanyl-D-alanine ligase [K01929; EC 6.3.2.10]
* HGR01_33980: phospho-N-acetylmuramoyl-pentapeptide-transferase [K01000; EC 2.7.8.13]
* murG (HGR01_12335): (GenBank) undecaprenyldiphospho-muramoylpentapeptide beta-N-acetylglucosaminyltransferase [K02563; EC 2.4.1.227]
* HGR01_11795: D-alanyl-D-alanine carboxypeptidase family protein [K07260; EC 3.4.17.14]
